Alanine, aspartate and glutamate metabolism in Geitlerinema sp. PCC 7407
Subsystem of Path2Models BMID000000142112, a genome-scale metabolic model of Geitlerinema sp. PCC 7407. It holds 28 reactions and 23 genes.
The model assigns no subsystems; reactions are grouped by the KEGG pathway of their KEGG reaction, so a group may be only a fragment of its pathway. Arrows are two-way because the pipeline did not curate directions.

reaction | equation | compartment | EC | gene rule | PMID
MNXR55597_i: 5-phosphoribosylamine:diphosphate phospho-alpha-D-ribosyltransferase (glutamate-amidating) | H2O + L-glutamine zwitterion + 5-phosphoribosyl diphosphate ⇌ diphosphate(3-) + 5-phosphonato-D-ribosylaminium(1-) + L-glutamate | intracellular | 2.4.2.14 | GEI7407_3713 | -
MNXR33037_i: hydrogen-carbonate:L-glutamine amido-ligase (ADP-forming, carbamate-phosphorylating) | H2O + 2 ATP + L-glutamine zwitterion + bicarbonate ⇌ 2 H(+) + carbamoyl phosphate(2-) + 2 ADP + L-glutamate + phosphate | intracellular | 6.3.5.5 | GEI7407_2763 or GEI7407_3790 | -
MNXR856_i: carbamoyl-phosphate:L-aspartate carbamoyltransferase | H(+) + N-carbamoyl-L-aspartate(2-) + phosphate ⇌ carbamoyl phosphate(2-) + L-aspartate(1-) | intracellular | 2.1.3.2 | GEI7407_1523 | -
MNXR54990_i: IMP:L-aspartate ligase (GDP-forming) | H(+) + IMP(2-) + L-aspartate(1-) + GTP ⇌ 2 H(+) + GDP(2-) + N(6)-(1,2-dicarboxylatoethyl)-AMP(4-) + phosphate | intracellular | 6.3.4.4 | GEI7407_0237 | -
MNXR514_i: N6-(1,2-dicarboxyethyl)AMP AMP-lyase (fumarate-forming) | AMP + fumarate(2-) ⇌ N(6)-(1,2-dicarboxylatoethyl)-AMP(4-) | intracellular | 4.3.2.2 | GEI7407_0215 | -
MNXR33036_i: L-aspartate:L-glutamine amido-ligase (AMP-forming) | H2O + ATP + L-glutamine zwitterion + L-aspartate(1-) ⇌ H(+) + diphosphate(3-) + AMP + L-asparagine zwitterion + L-glutamate | intracellular | 6.3.5.4 | GEI7407_0650 or GEI7407_1754 or GEI7407_1757 or GEI7407_0695 or GEI7407_1040 | -
MNXR842_i: L-Asparagine amidohydrolase | NH4(+) + L-aspartate(1-) ⇌ L-asparagine zwitterion + H2O | intracellular | 3.5.1.1, 3.5.1.38, 3.5.5.4 | GEI7407_0695 or GEI7407_1040 or GEI7407_0650 or GEI7407_1754 or GEI7407_1757 | -
MNXR844_i: L-aspartate:ammonia ligase (AMP-forming) | H(+) + diphosphate(3-) + AMP + L-asparagine zwitterion ⇌ NH4(+) + ATP + L-aspartate(1-) | intracellular | 6.3.1.1, 6.3.5.4 | GEI7407_0650 or GEI7407_0695 or GEI7407_1040 or GEI7407_1754 or GEI7407_1757 | -
MNXR863_i: L-Aspartic acid:oxygen oxidoreductase (deaminating) | H2O + dioxygen + L-aspartate(1-) ⇌ NH4(+) + hydrogen peroxide + oxaloacetate | intracellular | 1.4.3.15, 1.4.3.16, 1.4.3.2 | GEI7407_2994 | -
MNXR869_i: L-Aspartate ammonia-lyase | NH4(+) + fumarate(2-) ⇌ L-aspartate(1-) | intracellular | 3.5.1.38, 4.3.1.1 | GEI7407_3529 | -
MNXR32641_i: L-Aspartate:2-oxoglutarate aminotransferase | oxaloacetate + L-glutamate ⇌ 2-oxoglutarate + L-aspartate(1-) | intracellular | 2.6.1.1 | GEI7407_3704 | -
MNXR33333_i: L-Glutamate:NADP+ oxidoreductase (deaminating) | H2O + NADP(+) + L-glutamate ⇌ H(+) + NH4(+) + 2-oxoglutarate + NADPH | intracellular | 1.4.1.13, 1.4.1.2, 1.4.1.3, 1.4.1.4 | GEI7407_3679 or GEI7407_3704 | -
MNXR32818_i: L-glutamate:NAD+ oxidoreductase (deaminating) | H2O + NAD(+) + L-glutamate ⇌ H(+) + NADH(2-) + NH4(+) + 2-oxoglutarate | intracellular | 1.4.1.2, 1.4.1.3, 1.4.1.4 | GEI7407_3679 or GEI7407_3704 | -
MNXR31608_i: L-glutamate:NAD+ oxidoreductase (transaminating) | H(+) + NADH(2-) + 2-oxoglutarate + L-glutamine zwitterion ⇌ NAD(+) + 2 L-glutamate | intracellular | 1.4.1.14 | GEI7407_3679 or GEI7407_3704 or GEI7407_0650 or GEI7407_1754 or GEI7407_1757 | -
MNXR32767_i: L-Glutamate:ammonia ligase (ADP-forming) | H(+) + L-glutamine zwitterion + ADP + phosphate ⇌ NH4(+) + ATP + L-glutamate | intracellular | 6.3.1.2 | GEI7407_1575 | -
MNXR32068_i: (S)-1-pyrroline-5-carboxylate:NAD+ oxidoreductase | 2 H2O + (S)-1-pyrroline-5-carboxylate + NAD(+) ⇌ H(+) + NADH(2-) + L-glutamate | intracellular | 1.5.1.-, 1.5.1.12 | GEI7407_3561 | -
MNXR32829_i: (S)-1-pyrroline-5-carboxylate:NADP+ oxidoreductase | 2 H2O + (S)-1-pyrroline-5-carboxylate + NADP(+) ⇌ H(+) + NADPH + L-glutamate | intracellular | 1.5.1.12 | GEI7407_3561 | -
MNXR37162_i: L-glutamine:D-fructose-6-phosphate isomerase (deaminating) | L-glutamine zwitterion + beta-D-fructofuranose 6-phosphate(2-) ⇌ 2-ammonio-2-deoxy-D-glucopyranose 6-phosphate(1-) + L-glutamate | intracellular | 2.6.1.16 | GEI7407_2242 | -
MNXR32746_i: L-Glutamine amidohydrolase | H2O + L-glutamine zwitterion ⇌ NH4(+) + L-glutamate | intracellular | 1.4.1.13, 1.4.7.1, 3.5.1.2, 3.5.1.38, 4.3.3.6, 6.3.5.4, 6.3.5.5 | GEI7407_1575 | -
MNXR31609_i: L-Glutamate:NADP+ oxidoreductase (transaminating) | H(+) + 2-oxoglutarate + L-glutamine zwitterion + NADPH ⇌ NADP(+) + 2 L-glutamate | intracellular | 1.4.1.13 | GEI7407_3679 or GEI7407_3704 or GEI7407_0650 or GEI7407_1754 or GEI7407_1757 | -
MNXR32635_i: L-Alanine:2-oxoglutarate aminotransferase | pyruvate + L-glutamate ⇌ 2-oxoglutarate + L-alanine zwitterion | intracellular | 2.6.1.2 | GEI7407_1196 | -
MNXR621_i: L-Alanine:NAD+ oxidoreductase (deaminating) | H2O + L-alanine zwitterion + NAD(+) ⇌ H(+) + NADH(2-) + NH4(+) + pyruvate | intracellular | 1.4.1.1 | GEI7407_1196 | -
MNXR4909_i: Succinate-semialdehyde:NAD+ oxidoreductase | 2 H(+) + NADH(2-) + succinate(2-) ⇌ 4-oxobutanoate + H2O + NAD(+) | intracellular | 1.2.1.16, 1.2.1.24 | GEI7407_1262 or GEI7407_3350 | -
MNXR4910_i: Succinate-semialdehyde:NADP+ oxidoreductase | 2 H(+) + succinate(2-) + NADPH ⇌ 4-oxobutanoate + H2O + NADP(+) | intracellular | 1.2.1.16, 1.2.1.79 | GEI7407_1262 or GEI7407_3350 | -
MNXR574_i: L-Alanine:glyoxylate aminotransferase | pyruvate + glycine ⇌ L-alanine zwitterion + glyoxylate | intracellular | 2.6.1.44 | GEI7407_1196 | -
MNXR14595_i: L-alanine:oxaloacetate aminotransferase | pyruvate + L-aspartate(1-) ⇌ L-alanine zwitterion + oxaloacetate | intracellular | 2.6.1.12 | GEI7407_1196 | -
MNXR783_i: L-Citrulline:L-aspartate ligase (AMP-forming) | H(+) + diphosphate(3-) + AMP + (N(omega)-L-arginino)succinate(1-) ⇌ L-citrulline zwitterion + ATP + L-aspartate(1-) | intracellular | 6.3.4.5 | GEI7407_2510 | -
MNXR782_i: 2-(Nomega-L-arginino)succinate arginine-lyase (fumarate-forming) | L-argininium(1+) + fumarate(2-) ⇌ (N(omega)-L-arginino)succinate(1-) | intracellular | 4.3.2.1 | GEI7407_3495 | -

Genes: GEI7407_3713, GEI7407_0215, GEI7407_0237, GEI7407_2763, GEI7407_3790, GEI7407_1523, GEI7407_0650, GEI7407_1754, GEI7407_1757, GEI7407_0695, GEI7407_1040, GEI7407_2994, GEI7407_3704, GEI7407_2510, GEI7407_3529, GEI7407_3495, GEI7407_1196, GEI7407_1262, GEI7407_3350, GEI7407_3679, GEI7407_1575, GEI7407_3561, GEI7407_2242